A KEGG organism pathway
Organism: Streptococcus sp. KHUD_013
Genes are placed on KEGG's reference pathway by orthology. The organism may not use every step.
Only part of this genome's gene assignments is listed here.

## Reactions
* D-Alanine => O-D-Alanyl-poly(ribitol phosphate). ATP + D-Alanine + Poly(ribitol phosphate) <=> AMP + Diphosphate + O-D-Alanyl-poly(ribitol phosphate) (R02718, EC 6.1.1.13). Catalysed by D-alanine--poly(phosphoribitol) ligase subunit 1: dltA (ACOXXR_00220).

Name of this pathway: D-Amino acid metabolism - Streptococcus sp. KHUD_013
KEGG pathway stkk00470
Class: Metabolism > Metabolism of other amino acids
